One subsystem of EMBL GEMs Massilioclostridium coli Marseille P2976, a genome-scale metabolic model of Massilioclostridium coli Marseille P2976: 13 reactions and 12 genes.
The model file names no subsystems; reactions are grouped by the subsystem or pathway that their identifiers have in BiGG, VMH, KEGG or MetaCyc, so a group may be only a fragment of its pathway.

- L-Aspartate + ATP <-> 4-Phospho-L-aspartate + ADP in the cytosol. Aspartate kinase (EC 2.7.2.4), encoded by WP_069988692.1.
- L-Allo-threonine + Nicotinamide adenine dinucleotide phosphate <-> L-2-Amino-3-oxobutanoate + H+ + Nicotinamide adenine dinucleotide phosphate - reduced in the cytosol. L-allo-threonine dehydrogenase (EC 1.1.1.381), no gene assigned.
- L-Homoserine + Nicotinamide adenine dinucleotide phosphate <-> L-Aspartate 4-semialdehyde + H+ + Nicotinamide adenine dinucleotide phosphate - reduced in the cytosol. Homoserine dehydrogenase (NADPH) (EC 1.1.1.3), encoded by WP_069988690.1.
- L-Aspartate 4-semialdehyde + Pyruvate -> 2,3-Dihydrodipicolinate + H+ + 2 H2O in the cytosol. Dihydrodipicolinate synthase, encoded by WP_069989115.1 or WP_069989154.1.
- 2,3-Dihydrodipicolinate + H+ + Nicotinamide adenine dinucleotide phosphate - reduced -> Nicotinamide adenine dinucleotide phosphate + 2,3,4,5-Tetrahydrodipicolinate in the cytosol. Dihydrodipicolinate reductase (NADPH) (EC 1.3.1.26), encoded by WP_069989114.1.
- H2O + Succinyl-CoA + 2,3,4,5-Tetrahydrodipicolinate -> Coenzyme A + N-Succinyl-2-L-amino-6-oxoheptanedioate in the cytosol. Tetrahydrodipicolinate succinylase (EC 2.3.1.117), no gene assigned.
- 2-Oxoglutarate + N-Succinyl-LL-2,6-diaminoheptanedioate <-> L-Glutamate + N-Succinyl-2-L-amino-6-oxoheptanedioate in the cytosol. Succinyldiaminopimelate transaminase (EC 2.6.1.17), encoded by WP_069988120.1.
- ATP + L-Homoserine -> ADP + H+ + O-Phospho-L-homoserine in the cytosol. Homoserine kinase (EC 2.7.1.39), encoded by WP_069988691.1.
- H2O + O-Phospho-L-homoserine -> Phosphate + L-Threonine in the cytosol. Threonine synthase (EC 4.2.3.1), encoded by WP_069989073.1.
- H2O + N-Succinyl-LL-2,6-diaminoheptanedioate -> LL-2,6-Diaminoheptanedioate + Succinate in the cytosol. Succinyl-diaminopimelate desuccinylase (EC 3.5.1.18), no gene assigned.
- LL-2,6-Diaminoheptanedioate <-> Meso-2,6-Diaminoheptanedioate in the cytosol. Diaminopimelate epimerase (EC 5.1.1.7), encoded by WP_069986787.1.
- Meso-2,6-Diaminoheptanedioate + H+ -> CO2 + L-Lysine in the cytosol. Diaminopimelate decarboxylase (EC 4.1.1.20), encoded by WP_069989066.1.
- H+ + L-Lysine -> 1,5-Diaminopentane + CO2 in the cytosol. Lysine decarboxylase (EC 4.1.1.18), encoded by WP_069988072.1 or WP_069988227.1.

Genes: WP_069988692.1, WP_069989066.1, WP_069986787.1, WP_069989114.1, WP_069989115.1, WP_069989154.1, WP_069988690.1, WP_069988691.1, WP_069988072.1, WP_069988227.1, WP_069988120.1, WP_069989073.1

Subsystem: Threonine and Lysine Metabolism